GCF_009874205.1 (pascalaldo/bigg_models_data): Nicotinate and nicotinamide metabolism
Organism: an organism or community that the file does not name
3 reactions and 2 genes.
The model file names no subsystems; reactions are grouped by the subsystem or pathway that their identifiers have in BiGG, VMH, KEGG or MetaCyc, so a group may be only a fragment of its pathway.

- L-Aspartate + NAD+ => 2 H+ + Iminoaspartate + NADH in the cytosol. L-aspartate oxidase (EC 1.4.1.21), encoded by CLOINNGCF_009874205_17380. Rhea 42440, 42441; KEGG R07410; MetaNetX MNXR96089.
- L-Aspartate + NADP+ => 2 H+ + Iminoaspartate + NADPH in the cytosol. L-aspartate oxidase (EC 1.4.1.21), encoded by CLOINNGCF_009874205_17380. Rhea 42444, 42445; KEGG R07407; MetaNetX MNXR96090.
- H+ + Nicotinate + 5-Phospho-alpha-D-ribose 1-diphosphate <=> Nicotinate D-ribonucleotide + Diphosphate in the cytosol. NAPRTase (rev) (EC 2.4.2.11), encoded by CLOINNGCF_009874205_05765. Rhea 13393, 13394; MetaNetX MNXR101910.